# Cardiolipin Biosynthesis CL(i-12:0/14:0/i-21:0/i-22:0) (SMP0231254)

Organism: Homo sapiens
Category: Metabolite Pathway / Metabolic

## Summary
Cardiolipin (CL) is an important component of the inner mitochondrial membrane where it constitutes about 20% of the total lipid composition. It is essential for the optimal function of numerous enzymes that are involved in mitochondrial energy metabolism (Wikipedia). Cardiolipin biosynthesis occurs mainly in the mitochondria, but there also exists an alternative synthesis route for CDP-diacylglycerol that takes place in the endoplasmic reticulum. This second route may supplement this pathway. All membrane-localized enzymes are coloured dark green in the image. First, dihydroxyacetone phosphate (or glycerone phosphate) from glycolysis is used by the cytosolic enzyme glycerol-3-phosphate dehydrogenase [NAD(+)] to synthesize sn-glycerol 3-phosphate. Second, the mitochondrial outer membrane enzyme glycerol-3-phosphate acyltransferase esterifies an acyl-group to the sn-1 position of sn-glycerol 3-phosphate to form 1-acyl-sn-glycerol 3-phosphate (lysophosphatidic acid or LPA). Third, the enzyme 1-acyl-sn-glycerol-3-phosphate acyltransferase converts LPA into phosphatidic acid (PA or 1,2-diacyl-sn-glycerol 3-phosphate) by esterifying an acyl-group to the sn-2 position of the glycerol backbone. PA is then transferred to the inner mitochondrial membrane to continue cardiolipin synthesis. Fourth, magnesium-dependent phosphatidate cytidylyltransferase catalyzes the conversion of PA into CDP-diacylglycerol. Fifth, CDP-diacylglycerol--glycerol-3-phosphate 3-phosphatidyltransferase synthesizes phosphatidylglycerophosphate (PGP). Sixth, phosphatidylglycerophosphatase and protein-tyrosine phosphatase dephosphorylates PGP to form phosphatidylglycerol (PG). Last, cardiolipin synthase catalyzes the synthesis of cardiolipin by transferring a phosphatidyl group from a second CDP-diacylglycerol to PG. It requires a divalent metal cation cofactor.

## Proteins
Glycerol-3-phosphate dehydrogenase [NAD(+)], cytoplasmic (GPD1, P21695); 1-Acyl-sn-glycerol-3-phosphate acyltransferase epsilon (AGPAT5, Q9NUQ2); Phosphatidate cytidylyltransferase 2 (CDS2, O95674); CDP-diacylglycerol--glycerol-3-phosphate 3-phosphatidyltransferase, mitochondrial (PGS1, Q32NB8); Phosphatidylglycerophosphatase and protein-tyrosine phosphatase 1 (PTPMT1, Q8WUK0); Cardiolipin synthase (CRLS1, Q9UJA2); Glycerol-3-phosphate acyltransferase

## Genes in the diagram
GPAM

## Metabolites
CDP-DG(i-21:0/i-22:0); Coenzyme A; Cytidine monophosphate; Cytidine triphosphate; Dihydroxyacetone phosphate; Glycerol 3-phosphate; Hydrogen Ion; Isododecanoyl-CoA; LysoPA(i-12:0/0:0); NAD; NADH; PG(16:0/16:0); Phosphate; Pyrophosphate; Tetradecanoyl-CoA ; Water

## Reactions among these elements
1. Dihydroxyacetone phosphate + NADH => Glycerol 3-phosphate + NAD; catalyst: Glycerol-3-phosphate dehydrogenase [NAD(+)], cytoplasmic (GPD1)
2. Isododecanoyl-CoA + Glycerol 3-phosphate => Coenzyme A + LysoPA(i-12:0/0:0); catalyst: Glycerol-3-phosphate acyltransferase (GPAM)

## References
PMID 16678169, PMID 21173190, PMID 22409430, PMID 18238778, PMID 24549054, PMID 7772607, PMID 14702039, PMID 17974005